# Cardiolipin Biosynthesis CL(18:0/22:5(7Z,10Z,13Z,16Z,19Z)/18:2(9Z,12Z)/18:0) (SMP0028348, PW029225)

Organism: Homo sapiens
Category: Metabolite Pathway / Metabolic

## Summary
Cardiolipin (CL) is an important component of the inner mitochondrial membrane where it constitutes about 20% of the total lipid composition. It is essential for the optimal function of numerous enzymes that are involved in mitochondrial energy metabolism. (Wikipedia) Cardiolipin biosynthesis occurs mainly in the mitochondria, but there also exists an alternative synthesis route for CDP-diacylglycerol that takes place in the endoplasmic reticulum. This second route may supplement this pathway. All membrane-localized enzymes are coloured dark green in the image. First, dihydroxyacetone phosphate (or glycerone phosphate) from glycolysis is used by the cytosolic enzyme glycerol-3-phosphate dehydrogenase [NAD(+)] to synthesize sn-glycerol 3-phosphate. Second, the mitochondrial outer membrane enzyme glycerol-3-phosphate acyltransferase esterifies an acyl-group to the sn-1 position of sn-glycerol 3-phosphate to form 1-acyl-sn-glycerol 3-phosphate (lysophosphatidic acid or LPA). Third, the enzyme 1-acyl-sn-glycerol-3-phosphate acyltransferase converts LPA into phosphatidic acid (PA or 1,2-diacyl-sn-glycerol 3-phosphate) by esterifying an acyl-group to the sn-2 position of the glycerol backbone. PA is then transferred to the inner mitochondrial membrane to continue cardiolipin synthesis. Fourth, magnesium-dependent phosphatidate cytidylyltransferase catalyzes the conversion of PA into CDP-diacylglycerol. Fifth, CDP-diacylglycerol--glycerol-3-phosphate 3-phosphatidyltransferase synthesizes phosphatidylglycerophosphate (PGP). Sixth, phosphatidylglycerophosphatase and protein-tyrosine phosphatase dephosphorylates PGP to form phosphatidylglycerol (PG). Last, cardiolipin synthase catalyzes the synthesis of cardiolipin by transferring a phosphatidyl group from a second CDP-diacylglycerol to PG. It requires a divalent metal cation cofactor.

## Proteins
Phosphatidate cytidylyltransferase 2 (CDS2, O95674); Cardiolipin synthase (CRLS1, Q9UJA2); CDP-diacylglycerol--glycerol-3-phosphate 3-phosphatidyltransferase, mitochondrial (PGS1, Q32NB8); Glycerol-3-phosphate acyltransferase 1, mitochondrial (GPAM, Q9HCL2); Glycerol-3-phosphate dehydrogenase [NAD(+)], cytoplasmic (GPD1, P21695); Phosphatidylglycerophosphatase and protein-tyrosine phosphatase 1 (PTPMT1, Q8WUK0); 1-acyl-sn-glycerol-3-phosphate acyltransferase epsilon (AGPAT5, Q9NUQ2)

## Metabolites
CDP-DG(18:0/22:5(7Z,10Z,13Z,16Z,19Z)); CDP-DG(18:2(9Z,12Z)/18:0); CL(18:0/22:5(7Z,10Z,13Z,16Z,19Z)/18:2(9Z,12Z)/18:0); Clupanodonoyl-CoA; Coenzyme A; Cytidine monophosphate; Cytidine triphosphate; Dihydroxyacetone phosphate; Glycerol 3-phosphate; Hydrogen Ion; LPA(18:0/0:0); NAD; NADH; PA(18:0/22:5(7Z,10Z,13Z,16Z,19Z)); PG(18:0/22:5(7Z,10Z,13Z,16Z,19Z)); PGP(18:0/22:5(7Z,10Z,13Z,16Z,19Z)); Phosphate; Pyrophosphate; Stearoyl-CoA; Water

## Reactions and transport
1. NADH + Dihydroxyacetone phosphate + Hydrogen Ion => NAD + Glycerol 3-phosphate; enzyme: Glycerol-3-phosphate dehydrogenase [NAD(+)], cytoplasmic (GPD1)
2. Stearoyl-CoA + Glycerol 3-phosphate => Coenzyme A + LPA(18:0/0:0); enzyme: Glycerol-3-phosphate acyltransferase 1, mitochondrial (GPAM)
3. Clupanodonoyl-CoA + LPA(18:0/0:0) => Coenzyme A + PA(18:0/22:5(7Z,10Z,13Z,16Z,19Z)); enzyme: 1-acyl-sn-glycerol-3-phosphate acyltransferase epsilon (AGPAT5)
4. PA(18:0/22:5(7Z,10Z,13Z,16Z,19Z)) + Cytidine triphosphate => CDP-DG(18:0/22:5(7Z,10Z,13Z,16Z,19Z)) + Pyrophosphate; enzyme: Phosphatidate cytidylyltransferase 2 (CDS2); EC 2.7.7.41
5. CDP-DG(18:0/22:5(7Z,10Z,13Z,16Z,19Z)) + Glycerol 3-phosphate => Cytidine monophosphate + PGP(18:0/22:5(7Z,10Z,13Z,16Z,19Z)); enzyme: CDP-diacylglycerol--glycerol-3-phosphate 3-phosphatidyltransferase, mitochondrial (PGS1); EC 2.7.8.5
6. Water + PGP(18:0/22:5(7Z,10Z,13Z,16Z,19Z)) => PG(18:0/22:5(7Z,10Z,13Z,16Z,19Z)) + Phosphate; enzyme: Phosphatidylglycerophosphatase and protein-tyrosine phosphatase 1 (PTPMT1)
7. PG(18:0/22:5(7Z,10Z,13Z,16Z,19Z)) + CDP-DG(18:2(9Z,12Z)/18:0) => Cytidine monophosphate + CL(18:0/22:5(7Z,10Z,13Z,16Z,19Z)/18:2(9Z,12Z)/18:0); enzyme: Cardiolipin synthase (CRLS1)

## Linked pathways
Glycolysis via Dihydroxyacetone phosphate

## References
PMID 16678169, PMID 21173190, PMID 22409430, PMID 18238778, PMID 16460752, PMID 24549054, PMID 7772607, PMID 14702039, PMID 17974005